Reactions with no subsystem in an organism or community that the file does not name (part 5 of 8)
Subsystem of iJB1325_HP (AgileBioFoundry/AspergillusQ4Milestone), a genome-scale metabolic model of an organism or community that the file does not name. It holds 1496 reactions and 1153 genes.

710. DtbA PKS (r2094)
   Acetyl coenzyme A + 3 Malonyl coenzyme A + 2 S-Adenosyl-L-methionine => 2,4-dihydroxy-3,5,6-trimethylbenzaldehyde + 3 CO2 + 4 CoA + 2 S-Adenosyl-L-homocysteine  (cytoplasm)
   Genes: dtbA

711. Tartrate dehydratase (r135), EC 4.2.1.32
   Tartrate <=> H2O + Oxaloacetate  (cytoplasm)

712. Aconitate hydratase (r32c), EC 4.2.1.3
   Citrate <=> cis-Aconitate + H2O  (cytoplasm)

713. Aconitate hydratase (r33c), EC 4.2.1.3
   cis-Aconitate + H2O <=> Isocitrate  (cytoplasm)

714. vanillin dehydrogenase (r1271), EC 1.2.1.67
   H2O + NAD+ + Vanillin <=> NADH + Vanillate  (cytoplasm)
   Genes: 1160771

715. vanillate decarboxylase (r1200)
   Vanillate => CO2 + Guaiacol  (cytoplasm)
   Genes: 1200456 and 1093051

716. S-adenosyl-L-methionine:catechol O-methyltransferase (r1201), EC 2.1.1.6
   Guaiacol + NADPH + Oxygen => Catechol + Formaldehyde + H2O + NADP+  (cytoplasm)
   Genes: 190631 or 40535

717. Alcohol dehydrogenase (r53a), EC 1.1.1.1
   Methanol + NAD+ <=> Formaldehyde + NADH  (cytoplasm)
   Genes: adhA or 46038 or 205557 or 170152 or 206534 or 174157 or 1153588 or 190222 or 177276 or 43351 or 179042 or 195091 or 44729 or 1149680 or 42017 or 41439 or 41421 or 40925

718. Cysteine dioxygenase (r2653), EC 1.13.11.20
   L-Cysteine + Oxygen => 3-sulfino-L-alanine  (cytoplasm)
   Genes: 1187490 or 1179575

719. Cystathionine-beta-lyase (r361), EC 4.4.1.8
   H2O + L-Cystathionine => L-Homocysteine + Ammonia + Pyruvate  (cytoplasm)
   Genes: 1081360

720. Aminoacyl-tRNA synthetase (Ser) (r2401)
   ATP + L-Serine + Aminoacyl-tRNA (Ser) => Aminoacyl-tRNA (Ser) loaded + AMP + Pyrophosphate  (cytoplasm)
   Genes: 1185987

721. Anthranilate synthase (trpC) (r381), EC 4.1.3.27
   Chorismate + L-Glutamine => Anthranilate + L-Glutamate + Pyruvate  (cytoplasm)
   Genes: trpC

722. Hydroxylation of antrhanilic acid (r2055)
   Anthranilate + NADPH + Oxygen => H2O + 3-Hydroxyanthranilate + NADP+  (cytoplasm)

723. 3-Hydroxyanthranilat-3,4-Dioxygenase (r2058), EC 1.13.11.6
   3-Hydroxyanthranilate + Oxygen => H2O + Quinolinate  (cytoplasm)
   Genes: 1109378

724. Phosphoribosylpyrophosphate amidotransferase/amidophosphoribosyltransferase (r424), EC 2.4.2.14
   L-Glutamine + H2O + 5-Phospho-alpha-D-ribose 1-diphosphate => L-Glutamate + Pyrophosphate + 5-Phosphoribosylamine  (cytoplasm)
   Genes: 129349

725. Glycinamide ribotide synthetase and aminoimidazole ribotide synthetase/phosphoribosylamine-glycine ligase (r425), EC 6.3.4.13
   ATP + Glycine + 5-Phosphoribosylamine => ADP + 5'-Phosphoribosylglycinamide + Orthophosphate  (cytoplasm)
   Genes: 53390

726. Phosphoribosylglycinamide formyltransferase (r426), EC 2.1.2.2
   10-Formyltetrahydrofolate + 5'-Phosphoribosylglycinamide <=> 5'-Phosphoribosyl-N-formylglycinamide + Tetrahydrofolate  (cytoplasm)
   Genes: 36764

727. 5'-phosphoribosylformyl glycinamidine synthetase (r427), EC 6.3.5.3
   ATP + 5'-Phosphoribosyl-N-formylglycinamide + L-Glutamine + H2O => ADP + 2-(Formamido)-N1-(5'-phosphoribosyl)acetamidine + L-Glutamate + Orthophosphate  (cytoplasm)
   Genes: 37283

728. Phosphoribosylformylglycinamide cyclo-ligase (r428), EC 6.3.3.1
   ATP + 2-(Formamido)-N1-(5'-phosphoribosyl)acetamidine => ADP + Aminoimidazole ribotide + Orthophosphate  (cytoplasm)
   Genes: 53390

729. Phosphoribosylaminoimidazole carboxylase (Ade2 homolog) (r429), EC 4.1.1.21
   Aminoimidazole ribotide + CO2 => 1-(5-Phospho-D-ribosyl)-5-amino-4-imidazolecarboxylate  (cytoplasm)
   Genes: 55358

730. Phosphoribosyl amino imidazolesuccinocarbozamide synthetase (Ade1 homolog) (r430), EC 6.3.2.6
   L-Aspartate + ATP + 1-(5-Phospho-D-ribosyl)-5-amino-4-imidazolecarboxylate => ADP + Orthophosphate + 1-(5'-Phosphoribosyl)-5-amino-4-(N-succinocarboxamide)-imidazole  (cytoplasm)
   Genes: 48145

731. GMP synthase (r441), EC 6.3.5.2
   ATP + L-Glutamine + H2O + Xanthosine 5'-phosphate => AMP + L-Glutamate + GMP + Pyrophosphate  (cytoplasm)
   Genes: 37616

732. Carbamoyl-phosphate synthetase, aspartate transcarbamylase, and glutamine amidotransferase (r479), EC 6.3.5.5
   2 ATP + CO2 + L-Glutamine + 2 H2O => 2 ADP + Carbamoyl phosphate + L-Glutamate + Orthophosphate  (cytoplasm)
   Genes: 53574 and 53574 and 54890

733. Aspartate-carbamoyltransferase (r480), EC 2.1.3.2
   L-Aspartate + Carbamoyl phosphate => N-Carbamoyl-L-aspartate + Orthophosphate  (cytoplasm)
   Genes: 55738

734. Dihydroorotase (r481), EC 3.5.2.3
   N-Carbamoyl-L-aspartate <=> (S)-Dihydroorotate + H2O  (cytoplasm)
   Genes: 205639 or 55738

735. Dihydroorotate dehydrogenase (r482), EC 1.3.3.1
   (S)-Dihydroorotate + Oxygen => Hydrogen peroxide + Orotate  (cytoplasm)
   Genes: 36779

736. Orotate phosphoribosyltransferase 1 (r483), EC 2.4.2.10
   Orotate + 5-Phospho-alpha-D-ribose 1-diphosphate => Orotidine 5'-phosphate + Pyrophosphate  (cytoplasm)
   Genes: 55173

737. Orotidine-5'-phosphate decarboxylase (pyrA) (r484), EC 4.1.1.23
   Orotidine 5'-phosphate => CO2 + UMP  (cytoplasm)
   Genes: pyrG

738. CTP synthase (r488), EC 6.3.4.2
   ATP + L-Glutamine + H2O + UTP => ADP + CTP + L-Glutamate + Orthophosphate  (cytoplasm)
   Genes: 57431

739. Nucleoside-diphosphate kinase (r490), EC 2.7.4.6
   ADP + CTP <=> ATP + CDP  (cytoplasm)
   Genes: 212435

740. Adenylate kinase (r491), EC 2.7.4.3
   AMP + CTP <=> ADP + CDP  (cytoplasm)
   Genes: 46678 or adk1

741. Cytidylate kinase (r492), EC 2.7.4.14
   ADP + CDP <=> ATP + CMP  (cytoplasm)
   Genes: 50815

742. Dolichol kinase (r2182), EC 2.7.1.108
   CTP + Dolichol => CDP + Dolichyl phosphate  (cytoplasm)
   Genes: 1126586

743. Aminoacyl-tRNA synthetase (Gln) (r2413)
   ATP + L-Glutamine + Aminoacyl-tRNA (Gln) => Aminoacyl-tRNA (Gln) loaded + AMP + Pyrophosphate  (cytoplasm)
   Genes: 1159558

744. L-amino acid oxidase (r265), EC 1.4.3.2
   L-Aspartate + H2O + Oxygen => Hydrogen peroxide + Ammonia + Oxaloacetate  (cytoplasm)
   Genes: 176790

745. Argininosuccinate synthase (r268), EC 6.3.4.5
   L-Aspartate + ATP + L-Citrulline => AMP + Argininosuccinate + Pyrophosphate  (cytoplasm)
   Genes: 43683 or 40489

746. Aspartate kinase (r302), EC 2.7.2.4
   L-Aspartate + ATP => ADP + 4-Phospho-L-aspartate  (cytoplasm)
   Genes: 54942

747. Aspartic beta semi-aldehyde dehydrogenase, aspartate semialdehyde dehydrogenase (r303), EC 1.2.1.11
   4-Phospho-L-aspartate + NADPH => L-Aspartate 4-semialdehyde + NADP+ + Orthophosphate  (cytoplasm)
   Genes: 209010

748. Homoserine dehydrogenase I (r304), EC 1.1.1.3
   L-Aspartate 4-semialdehyde + NADH <=> L-Homoserine + NAD+  (cytoplasm)
   Genes: 52305

749. Homoserine kinase (r306), EC 2.7.1.39
   ATP + L-Homoserine => ADP + O-Phospho-L-homoserine  (cytoplasm)
   Genes: 214104

750. Threonine synthase (r307), EC 4.2.3.1
   H2O + O-Phospho-L-homoserine => Orthophosphate + L-Threonine  (cytoplasm)
   Genes: 183233

751. Threonine dehydratase (r313), EC 4.3.1.19
   L-Threonine => Ammonia + 2-Oxobutanoate  (cytoplasm)
   Genes: 190860 or 1126366

752. Aminoacyl-tRNA synthetase (Thr) (r2420)
   ATP + L-Threonine + Aminoacyl-tRNA (Thr) => Aminoacyl-tRNA (Thr) loaded + AMP + Pyrophosphate  (cytoplasm)
   Genes: 1142838

753. Aspartate alpha-decarboxylase (PAND), EC 4.1.1.11
   L-Aspartate => CO2 + beta-Alanine  (cytoplasm)
   Genes: 173821

754. Pantoate-B-alanine ligase (r100), EC 6.3.2.1
   ATP + (R)-Pantoate + beta-Alanine => AMP + (R)-Pantothenate + Pyrophosphate  (cytoplasm)
   Genes: 1128706

755. Pantothenate kinase (r101), EC 2.7.1.33
   ATP + (R)-Pantothenate => D-4'-Phosphopantothenate + ADP  (cytoplasm)
   Genes: 37546

756. L-aminoacid oxidase (r544), EC 1.4.3.16
   L-Aspartate + Oxygen => Hydrogen peroxide + Iminoaspartate  (cytoplasm)

757. Aminoacyl-tRNA synthetase (Asp) (r2416)
   L-Aspartate + ATP + Aminoacyl-tRNA (Asp) => Aminoacyl-tRNA (Asp) loaded + AMP + Pyrophosphate  (cytoplasm)
   Genes: 1221998 or 55404 or 1121041 or 1024201

758. L-ornithine N5-monooxygenase (NADPH) (r2029), EC 1.14.13.195
   NADPH + Oxygen + L-Ornithine => H2O + N5-hydroxy-L-ornithine + NADP+  (cytoplasm)
   Genes: 1119095

759. Ornithine decarboxylase (r2310), EC 4.1.1.17
   L-Ornithine => CO2 + Putrescine  (cytoplasm)
   Genes: 1154021

760. Urea carboxylase (r909), EC 6.3.4.6
   ATP + CO2 + H2O + Urea => ADP + Orthophosphate + Urea-1-carboxylate  (cytoplasm)
   Genes: 172796

761. Allophanate hydrolase (r910), EC 3.5.1.54
   H2O + Urea-1-carboxylate => 2 CO2 + 2 Ammonia  (cytoplasm)
   Genes: 1084319

762. urease (r912), EC 3.5.1.5
   H2O + Urea => CO2 + 2 Ammonia  (cytoplasm)
   Genes: 1101587 or 200521

763. Aminoacyl-tRNA synthetase (Arg) (r2409)
   L-Arginine + ATP + Aminoacyl-tRNA (Arg) => Aminoacyl-tRNA (Arg) loaded + AMP + Pyrophosphate  (cytoplasm)
   Genes: 1135764

764. Inosine-5'-monophosphate dehydrogenase (r440), EC 1.1.1.205
   H2O + IMP + NAD+ <=> NADH + Xanthosine 5'-phosphate  (cytoplasm)
   Genes: 53197

765. 5'-nucleotidase (r471), EC 3.1.3.5
   H2O + Xanthosine 5'-phosphate => Orthophosphate + Xanthosine  (cytoplasm)
   Genes: 128775

766. 5'-nucleotidase (r460), EC 3.1.3.5
   H2O + IMP => Inosine + Orthophosphate  (cytoplasm)
   Genes: 128775

767. Purine nucleosidase/purine nucleoside hydrolase (r463), EC 3.2.2.1
   H2O + Inosine => Hypoxanthine + D-Ribose  (cytoplasm)
   Genes: 55818

768. Hypoxanthine phosphoribosyltransferase (r522), EC 2.4.2.8
   Hypoxanthine + 5-Phospho-alpha-D-ribose 1-diphosphate => IMP + Pyrophosphate  (cytoplasm)
   Genes: 210854

769. purine nucleosidase (r461), EC 3.2.2.1
   H2O + IMP => Hypoxanthine + D-Ribose 5-phosphate  (cytoplasm)
   Genes: 55818

770. Inosine kinase (r532), EC 2.7.1.73
   ATP + Inosine => ADP + IMP  (cytoplasm)

771. Imidazoleglycerol-phosphate dehydratase (r322), EC 4.2.1.19
   D-erythro-1-(Imidazol-4-yl)glycerol 3-phosphate => H2O + 3-(Imidazol-4-yl)-2-oxopropyl phosphate  (cytoplasm)
   Genes: hisB

772. UPRTase, uracil phosphoribosyltransferase (furA) (r505), EC 2.4.2.9
   5-Phospho-alpha-D-ribose 1-diphosphate + Uracil => Pyrophosphate + UMP  (cytoplasm)
   Genes: 42030 or 49490 or 53518 or 54952

773. Xanthine-guanine phosphoribosyltransferase (r525), EC 2.4.2.22
   5-Phospho-alpha-D-ribose 1-diphosphate + Xanthine => Pyrophosphate + Xanthosine 5'-phosphate  (cytoplasm)
   Genes: 210854

774. Non Enz (r526)
   H2O + 5-Phospho-alpha-D-ribose 1-diphosphate => Orthophosphate + D-ribose 1,5-bisphosphate  (cytoplasm)

775. Non Enz (r527)
   H2O + D-ribose 1,5-bisphosphate => Orthophosphate + D-Ribose 1-phosphate  (cytoplasm)

776. Acyl-ACP-hydrolase (r950), EC 3.1.2.14
   Octadecadienoyl-[acyl-carrier protein] + H2O => Acyl-carrier protein + Octadecadienoate; Linoleic acid + Intracellular protons  (cytoplasm)

777. Acyl-ACP-hydrolase (r949), EC 3.1.2.14
   Octadecenoyl-[acyl-carrier protein] + H2O => Acyl-carrier protein + Octadecenoate; Oleic acid  (cytoplasm)

778. Acyl-ACP-hydrolase (r948), EC 3.1.2.14
   Octadecanoyl-[acyl-carrier protein] + H2O => Acyl-carrier protein + Stearate  (cytoplasm)

779. Fatty-acid synthase (r612), EC 2.3.1.85
   Hexadecanoyl-[acyl-carrier protein] + Malonyl-[acyl-carrier protein] + 2 NADPH => Acyl-carrier protein + Octadecanoyl-[acyl-carrier protein] + CO2 + H2O + 2 NADP+  (cytoplasm)
   Genes: 47227 and 188253 and 189622 and 43740

780. C160-CoA 9-desaturase (r628), EC 1.14.19.1
   Hexadecanoyl-[acyl-carrier protein] + NADH + Oxygen => Palmitoyl-[acyl-carrier protein] + 2 H2O + NAD+  (cytoplasm)
   Genes: 1174058 or 1119678

781. C160-CoA 12-desaturase (r629), EC 1.14.19.3
   Palmitoyl-[acyl-carrier protein] + NADH + Oxygen => Hexadecadienoyl-[acyl-carrier protein] + 2 H2O + NAD+  (cytoplasm)
   Genes: 209561 or 48908

782. Acyl-ACP-hydrolase (r946), EC 3.1.2.14
   Hexadecadienoyl-[acyl-carrier protein] + H2O => Acyl-carrier protein + Hexadecadienoate  (cytoplasm)

783. Acyl-ACP-hydrolase (r945), EC 3.1.2.14
   Palmitoyl-[acyl-carrier protein] + H2O => Acyl-carrier protein + Hexadecenoate; Palmitoleic acid  (cytoplasm)

784. Acyl-ACP-hydrolase (r944), EC 3.1.2.14
   Hexadecanoyl-[acyl-carrier protein] + H2O => Acyl-carrier protein + Palmitate  (cytoplasm)

785. Fatty-acid synthase (r602), EC 2.3.1.85
   Tetradecanoyl-[acyl-carrier protein] + Malonyl-[acyl-carrier protein] + 2 NADPH => Acyl-carrier protein + Hexadecanoyl-[acyl-carrier protein] + CO2 + H2O + 2 NADP+  (cytoplasm)
   Genes: 47227 and 188253 and 189622 and 43740

786. C160-CoA 9-desaturase (r630), EC 1.14.19.1
   Tetradecanoyl-[acyl-carrier protein] + NADH + Oxygen => Tetradecenoyl-[acyl-carrier protein] + 2 H2O + NAD+  (cytoplasm)
   Genes: 1174058 or 1119678

787. Acyl-ACP-hydrolase (r942), EC 3.1.2.14
   Tetradecenoyl-[acyl-carrier protein] + H2O => Acyl-carrier protein + Tetradecenoate  (cytoplasm)

788. Acyl-ACP-hydrolase (r941), EC 3.1.2.14
   Tetradecanoyl-[acyl-carrier protein] + H2O => Acyl-carrier protein + Myristic acid  (cytoplasm)

789. Fatty-acid synthase (r1259), EC 2.3.1.85
   Pentadecanoic acid-[acyl-carrier protein] + Malonyl-[acyl-carrier protein] + 2 NADPH => Acyl-carrier protein + Heptadecanoic acid-[acyl-carrier protein] + CO2 + H2O + 2 NADP+  (cytoplasm)
   Genes: 47227 and 188253 and 189622

790. Acyl-ACP-hydrolase (r943), EC 3.1.2.14
   Pentadecanoic acid-[acyl-carrier protein] + H2O => Acyl-carrier protein + Pentadecanoate  (cytoplasm)

791. Fatty-acid synthase (r1254), EC 2.3.1.85
   Tridecanoyl-[acyl-carrier protein] + Malonyl-[acyl-carrier protein] + 2 NADPH => Acyl-carrier protein + Pentadecanoic acid-[acyl-carrier protein] + CO2 + H2O + 2 NADP+  (cytoplasm)
   Genes: 47227 and 188253 and 189622

792. Fatty-acid synthase (r1249), EC 2.3.1.85
   Undecanoyl-[acyl-carrier protein] + Malonyl-[acyl-carrier protein] + 2 NADPH => Acyl-carrier protein + Tridecanoyl-[acyl-carrier protein] + CO2 + H2O + 2 NADP+  (cytoplasm)
   Genes: 47227 and 188253 and 189622

793. Fatty-acid synthase (r1244), EC 2.3.1.85
   Nonanoyl-[acyl-carrier protein] + Malonyl-[acyl-carrier protein] + 2 NADPH => Acyl-carrier protein + Undecanoyl-[acyl-carrier protein] + CO2 + H2O + 2 NADP+  (cytoplasm)
   Genes: 47227 and 188253 and 189622

794. Fatty-acid synthase (r1239), EC 2.3.1.85
   Heptanoyl-[acyl-carrier protein] + Malonyl-[acyl-carrier protein] + 2 NADPH => Acyl-carrier protein + Nonanoyl-[acyl-carrier protein] + CO2 + H2O + 2 NADP+  (cytoplasm)
   Genes: 47227 and 188253 and 189622

795. Fatty-acid synthase (r1234), EC 2.3.1.85
   Pentanoyl-[acyl-carrier protein] + Malonyl-[acyl-carrier protein] + 2 NADPH => Acyl-carrier protein + Heptanoyl-[acyl-carrier protein] + CO2 + H2O + 2 NADP+  (cytoplasm)
   Genes: 47227 and 188253 and 189622

796. Fatty-acid synthase (r1229), EC 2.3.1.85
   Malonyl-[acyl-carrier protein] + 2 NADPH + Propanoyl-[acyl-carrier protein] => Acyl-carrier protein + Pentanoyl-[acyl-carrier protein] + CO2 + H2O + 2 NADP+  (cytoplasm)
   Genes: 47227 and 188253 and 189622

797. Fatty-acid synthase (r572), EC 2.3.1.85
   Butanoyl-[acyl-carrier protein] + Malonyl-[acyl-carrier protein] + 2 NADPH => Acyl-carrier protein + Hexanoyl-[acyl-carrier protein] + CO2 + H2O + 2 NADP+  (cytoplasm)
   Genes: 47227 and 188253 and 189622

798. 3-oxoacyl-[acyl-carrier-protein] synthase (r573), EC 2.3.1.41
   Hexanoyl-[acyl-carrier protein] + Malonyl-[acyl-carrier protein] => Acyl-carrier protein + 3-oxooctanoyl-[acyl-carrier protein] + CO2  (cytoplasm)
   Genes: 55650 or 41604

799. 3-oxoacyl-[acyl-carrier-protein] reductase (r574), EC 1.1.1.100
   3-oxooctanoyl-[acyl-carrier protein] + NADPH => 3-hydroxyoctanoyl-[acyl-carrier protein] + NADP+  (cytoplasm)
   Genes: 35566 or 45652 or 43929 or 1161274 or 124830 or 189865 or 49639 or 44744 or 124614 or 185180 or 187979

800. Fatty-acid synthase (r575), EC 2.3.1.85
   3-hydroxyoctanoyl-[acyl-carrier protein] => Oct-2-enoyl-[acyl-carrier protein] + H2O  (cytoplasm)
   Genes: 47227 and 188253 and 189622

801. Enoyl-ACP reductase (r576), EC 1.3.1.9
   Oct-2-enoyl-[acyl-carrier protein] + NADPH => Octanoyl-[acyl-carrier protein] + NADP+  (cytoplasm)
   Genes: 209754 or 56395 or 190311

802. 3-oxoacyl-[acyl-carrier-protein] synthase (r578), EC 2.3.1.41
   Octanoyl-[acyl-carrier protein] + Malonyl-[acyl-carrier protein] => Acyl-carrier protein + 3-oxodecanoyl-[acyl-carrier protein] + CO2  (cytoplasm)
   Genes: 55650 or 41604

803. 3-oxoacyl-[acyl-carrier-protein] reductase (r579), EC 1.1.1.100
   3-oxodecanoyl-[acyl-carrier protein] + NADPH => 3-hydroxydecanoyl-[acyl-carrier protein] + NADP+  (cytoplasm)
   Genes: 35566 or 45652 or 43929 or 1161274 or 124830 or 189865 or 49639 or 44744 or 124614 or 185180 or 187979

804. Fatty-acid synthase (r580), EC 2.3.1.85
   3-hydroxydecanoyl-[acyl-carrier protein] => Dec-2-enoyl-[acyl-carrier protein] + H2O  (cytoplasm)
   Genes: 47227 and 188253 and 189622

805. Enoyl-ACP reductase (r581), EC 1.3.1.9
   Dec-2-enoyl-[acyl-carrier protein] + NADPH => Decanoyl-[acyl-carrier protein] + NADP+  (cytoplasm)
   Genes: 209754 or 56395 or 190311

806. 3-oxoacyl-[acyl-carrier-protein] synthase (r583), EC 2.3.1.41
   Decanoyl-[acyl-carrier protein] + Malonyl-[acyl-carrier protein] => Acyl-carrier protein + 3-oxododecanoyl-[acyl-carrier protein] + CO2  (cytoplasm)
   Genes: 55650 or 41604

807. 3-oxoacyl-[acyl-carrier-protein] reductase (r584), EC 1.1.1.100
   3-oxododecanoyl-[acyl-carrier protein] + NADPH => 3-hydroxydodecanoyl-[acyl-carrier protein] + NADP+  (cytoplasm)
   Genes: 35566 or 45652 or 43929 or 1161274 or 124830 or 189865 or 49639 or 44744 or 124614 or 185180 or 187979

808. Fatty-acid synthase (r585), EC 2.3.1.85
   3-hydroxydodecanoyl-[acyl-carrier protein] => Dodec-2-enoyl-[acyl-carrier protein] + H2O  (cytoplasm)
   Genes: 47227 and 188253 and 189622

809. Enoyl-ACP reductase (r586), EC 1.3.1.9
   Dodec-2-enoyl-[acyl-carrier protein] + NADPH => Dodecanoyl-[acyl-carrier protein] + NADP+  (cytoplasm)
   Genes: 209754 or 56395 or 190311

810. Fatty-acid synthase (r592), EC 2.3.1.85
   Dodecanoyl-[acyl-carrier protein] + Malonyl-[acyl-carrier protein] + 2 NADPH => Acyl-carrier protein + Tetradecanoyl-[acyl-carrier protein] + CO2 + H2O + 2 NADP+  (cytoplasm)
   Genes: 47227 and 188253 and 189622 and 43740

811. Acyl-ACP-hydrolase (r940), EC 3.1.2.14
   Dodecanoyl-[acyl-carrier protein] + H2O => Acyl-carrier protein + Dodecanoate  (cytoplasm)

812. Fatty-acid synthase (r587), EC 2.3.1.85
   Decanoyl-[acyl-carrier protein] + Malonyl-[acyl-carrier protein] + 2 NADPH => Acyl-carrier protein + Dodecanoyl-[acyl-carrier protein] + CO2 + H2O + 2 NADP+  (cytoplasm)
   Genes: 47227 and 188253 and 189622

813. Acyl-ACP-hydrolase (r939), EC 3.1.2.14
   Decanoyl-[acyl-carrier protein] + H2O => Acyl-carrier protein + Decanoate  (cytoplasm)

814. Acyl-CoA synthetase (r654), EC 6.2.1.3
   ATP + Decanoate + CoA => AMP + Decanoyl-CoA + Pyrophosphate  (cytoplasm)
   Genes: 187366

815. Fatty-acid synthase (r582), EC 2.3.1.85
   Octanoyl-[acyl-carrier protein] + Malonyl-[acyl-carrier protein] + 2 NADPH => Acyl-carrier protein + Decanoyl-[acyl-carrier protein] + CO2 + H2O + 2 NADP+  (cytoplasm)
   Genes: 47227 and 188253 and 189622

816. Acyl-ACP-hydrolase (r938), EC 3.1.2.14
   Octanoyl-[acyl-carrier protein] + H2O => Acyl-carrier protein + Octanoate + Intracellular protons  (cytoplasm)

817. Fatty-acid synthase (r577), EC 2.3.1.85
   Hexanoyl-[acyl-carrier protein] + Malonyl-[acyl-carrier protein] + 2 NADPH => Acyl-carrier protein + Octanoyl-[acyl-carrier protein] + CO2 + H2O + 2 NADP+  (cytoplasm)
   Genes: 47227 and 188253 and 189622

818. Acyl-ACP-hydrolase (r937), EC 3.1.2.14
   Hexanoyl-[acyl-carrier protein] + H2O => Acyl-carrier protein + Hexanoate  (cytoplasm)

819. Acyl-CoA synthetase (r652), EC 6.2.1.3
   ATP + Hexanoate + CoA => AMP + Hexanoyl-CoA + Pyrophosphate  (cytoplasm)
   Genes: 187366

820. Acyl-ACP-hydrolase (r936), EC 3.1.2.14
   Butanoyl-[acyl-carrier protein] + H2O => Acyl-carrier protein + Butanoate  (cytoplasm)

821. Acyl-CoA synthetase (r651), EC 6.2.1.3
   ATP + Butanoate + CoA => AMP + Butanoyl-CoA + Pyrophosphate  (cytoplasm)
   Genes: 187366

822. 3-oxoacyl-[acyl-carrier-protein] reductase (r569), EC 1.1.1.100
   3-oxohexanoyl-[acyl-carrier protein] + NADPH => 3-hydroxyhexanoyl-[acyl-carrier protein] + NADP+  (cytoplasm)
   Genes: 35566 or 45652 or 43929 or 1161274 or 124830 or 189865 or 49639 or 44744 or 124614 or 185180 or 187979

823. Fatty-acid synthase (r570), EC 2.3.1.85
   3-hydroxyhexanoyl-[acyl-carrier protein] => Hex-2-enoyl-[acyl-carrier protein] + H2O  (cytoplasm)
   Genes: 47227 and 188253 and 189622

824. Enoyl-ACP reductase (r571), EC 1.3.1.9
   Hex-2-enoyl-[acyl-carrier protein] + NADPH => Hexanoyl-[acyl-carrier protein] + NADP+  (cytoplasm)
   Genes: 209754 or 56395 or 190311

825. 3-oxoacyl-[acyl-carrier-protein] reductase (r589), EC 1.1.1.100
   3-oxotetradecanoyl-[acyl-carrier protein] + NADPH => 3-hydroxytetradecanoyl-[acyl-carrier protein] + Intracellular protons + NADP+  (cytoplasm)
   Genes: 35566 or 172477 or 45652 or 43929 or 1161274 or 137016 or 124830 or 189865 or 49639 or 44744 or 124614 or 185180 or 45606 or 187979

826. Long chain beta-hydroxypalmitoyl thioester dehydratase (r590), EC 4.2.1.61
   3-hydroxytetradecanoyl-[acyl-carrier protein] => Tetradec-2-enoyl-[acyl-carrier protein] + 2 Intracellular protons + H2O  (cytoplasm)
   Genes: 43740

827. B-ketoacyl-ACP synthase (c10,0), fatty acyl CoA synthase (r107), EC 2.3.1.85, 2.3.1.41, 1.1.1.100, 4.2.1.61, 6.3.4.1, 6.4.1.2
   3 Malonyl coenzyme A + 4 NADPH => 6-Carboxyhexanoyl-CoA + 2 CO2 + 2 CoA + 2 H2O + 4 NADP+  (cytoplasm)

828. Type III PKS (r2087)
   3 Malonyl coenzyme A => 3 CO2 + 3 CoA + Triacetate lactone  (cytoplasm)
   Genes: An-csyA

829. Type III PKS (r2089)
   4 Malonyl coenzyme A => 4 CO2 + 4 CoA + Tetraacetic acid lactone  (cytoplasm)
   Genes: An-csyA

830. Funalenone production (r2111)
   7 Malonyl coenzyme A + NAD+ + S-Adenosyl-L-methionine => 7 CO2 + 7 CoA + H2O + NADH + S-Adenosyl-L-homocysteine + Funalenone  (cytoplasm)
   Genes: 1099701 and 1153811 and 1153810

831. Diphthine synthase (r364), EC 2.1.1.98
   2-(3-Carboxy-3-aminopropyl)-L-histidine + H2O + S-Adenosyl-L-methionine => 2-[3-Carboxy-3-(methylammonio)propyl]-L-histidine + S-Adenosyl-L-homocysteine  (cytoplasm)
   Genes: 47429

832. GTP 3',8-cyclase (r2330), EC 4.1.99.22
   GTP + NADPH + S-Adenosyl-L-methionine => (8S)-3',8-cyclo-7,8-dihydroguanosine 5'-triphosphate + Deoxyadenosine + L-Methionine + NADP+  (cytoplasm)
   Genes: 1166882

833. (8S)-3',8-cyclo-7,8-dihydroguanosine 5'-triphosphate lyase (r2329), EC 4.6.1.17
   (8S)-3',8-cyclo-7,8-dihydroguanosine 5'-triphosphate => Pyrophosphate + Precursor Z  (cytoplasm)
   Genes: 1161416 and 1166882

834. Thiocarboxylated molybdopterin synthase:cyclic pyranopterin phosphate sulfurtransferase (r2328), EC 2.8.1.12
   Precursor Z => Molybdopterin  (cytoplasm)
   Genes: 1116090 and 1185607 and 50306

835. r2331
   Molybdän + Molybdopterin => Molybdenum cofactor  (cytoplasm)
   Genes: 1104724

836. Adenine deaminase/adenosine deaminase (r458), EC 3.5.4.4
   Deoxyadenosine + H2O => Deoxyinosine + Ammonia  (cytoplasm)
   Genes: 1183318 or 183577

837. Indoleamine 2,3-dioxygenases, Tryptophan 2,3-dioxygenase (r400), EC 1.13.11.11
   Oxygen + L-Tryptophan => L-Formylkynurenine  (cytoplasm)
   Genes: 45277

838. Kynurenine formamidase (formamidase) (r401), EC 3.5.1.49
   L-Formylkynurenine + H2O => Formate + L-Kynurenine  (cytoplasm)
   Genes: 1212523

839. Kynureninase (r402), EC 3.7.1.3
   H2O + L-Kynurenine => L-Alanine + Anthranilate  (cytoplasm)
   Genes: bna5-2 or bna5-1

840. Kynurenine 3-monooxygenase (r2057), EC 1.14.13.9
   L-Kynurenine + NADPH + Oxygen => H2O + 3-Hydroxykynurenine + NADP+  (cytoplasm)
   Genes: bna4-3 or bna4-1

841. Kynureninase (r406), EC 3.7.1.3
   H2O + 3-Hydroxykynurenine => L-Alanine + 3-Hydroxyanthranilate  (cytoplasm)
   Genes: bna5-2 or bna5-1

842. Aminoacyl-tRNA synthetase (Trp) (r2402)
   ATP + Aminoacyl-tRNA (Trp) + L-Tryptophan => Aminoacyl-tRNA (Trp) loaded + AMP + Pyrophosphate  (cytoplasm)
   Genes: 1156031 or 1143638

843. Methylenetetrahydrofolate reductase (NADPH) (r96), EC 1.5.1.20
   5,10-Methylenetetrahydrofolate + NADPH <=> 5-Methyltetrahydrofolate + NADP+  (cytoplasm)
   Genes: 1099711

844. Aminoacyl-tRNA synthetase (Gly) (r2405)
   ATP + Glycine + Aminoacyl-tRNA (Gly) => Aminoacyl-tRNA (Gly) loaded + AMP + Pyrophosphate  (cytoplasm)
   Genes: 1118704 or 1123869

845. Adenosine kinase (r531), EC 2.7.1.20
   Adenosine + ATP => ADP + AMP  (cytoplasm)
   Genes: 214022

846. Oxalate decarboxylase (r52), EC 4.1.1.2
   Oxalate => CO2 + Formate  (cytoplasm)
   Genes: 182700

847. Phosphoglycerate dehydrogenase (r295), EC 1.1.1.95
   3-Phospho-D-glycerate + NAD+ <=> NADH + 3-Phosphonooxypyruvate  (cytoplasm)
   Genes: 38797 or 57311

848. Chorismate mutase (r376), EC 5.4.99.5
   Chorismate <=> Prephenate  (cytoplasm)
   Genes: 1142023

849. Prephenate dehydratase (r377), EC 4.2.1.51
   Prephenate => CO2 + H2O + Phenylpyruvate  (cytoplasm)
   Genes: 54937

850. Phenylpyruvate decarboxylase (r386), EC 4.1.1.43
   Phenylpyruvate => CO2 + Phenylacetaldehyde  (cytoplasm)
   Genes: 1088723

851. 4-hydroxyphenylpyruvate dioxygenase (r1281), EC 1.13.11.27
   Oxygen + Phenylpyruvate => 2-Hydroxyphenylacetic acid + CO2  (cytoplasm)
   Genes: 1178144

852. Phenylpyruvate oxidase (r2109)
   NADPH + Oxygen + Phenylpyruvate => CO2 + H2O + NADP+ + Phenylacetate  (cytoplasm)

853. Prephenate dehydrogenase (NADP+) (r379), EC 1.3.1.13
   NADP+ + Prephenate => 3-(4-Hydroxyphenyl)pyruvate + CO2 + NADPH  (cytoplasm)
   Genes: 46999

854. 4-hydroxyphenylpyruvate dioxygenase (r411), EC 1.13.11.27
   3-(4-Hydroxyphenyl)pyruvate + Oxygen => CO2 + Homogentisate  (cytoplasm)
   Genes: 190603 or 124205 or 1147226

855. dehydroshikimate dehydrogenase (r372), EC 1.1.1.25
   3-Dehydroshikimate + NADPH => NADP+ + Shikimate  (cytoplasm)
   Genes: 207929

856. Quinate 5-dehydrogenase (r370), EC 1.1.1.24
   NAD+ + Quinate <=> 3-Dehydroquinate + NADH  (cytoplasm)
   Genes: 44404 or 51457

857. Erythrose-4-phosphate phosphatase (r2611), EC 3.1.3.58
   D-Erythrose 4-phosphate + H2O => D-Erythrose + Orthophosphate  (cytoplasm)

858. Glycerol dehydrogenase (r136), EC 1.1.1.72
   D-Erythrose + NADPH <=> Erythritol + NADP+  (cytoplasm)
   Genes: gld2 or 1127368

859. Erythrose dehydrogenase (r141)
   Erythritol + NAD+ <=> L-Erythrulose + NADH  (cytoplasm)

860. Erythrulose kinase (r142)
   ATP + L-Erythrulose => ADP + Erythrulose 1-phosphate  (cytoplasm)
   Genes: 56628

861. Ketotetrose-phosphate aldolase (r143), EC 4.1.2.2
   Erythrulose 1-phosphate => Formaldehyde + D-Glyceraldehyde 3-phosphate  (cytoplasm)

862. Glyceraldehyde 3-phosphate dehydrogenase side activity (r2826)
   D-Erythrose 4-phosphate + H2O + NAD+ => 4-phospho-D-erythronic acid + NADH  (cytoplasm)
   Genes: gpdA

863. 4-P-Erythronate phosphatase (r2178)
   4-phospho-D-erythronic acid + H2O => D-erythronic acid + Orthophosphate  (cytoplasm)
   Genes: 1175633

864. Malate dehydrogenase (NADP-specific) (malic enzyme) (r48c), EC 1.1.1.40
   (S)-Malate + NADP+ => CO2 + NADPH + Pyruvate  (cytoplasm)
   Genes: 211661

865. Oxalate decarboxylase (r56), EC 4.1.1.2
   Oxalate (extracellular) => Carbon dioxide (extracellular) + Formate (extracellular)  (extracellular)
   Genes: OxDC

866. GTP cyclohydrolase I (r78), EC 3.5.4.16
   GTP + H2O => 2-Amino-4-hydroxy-6-(erythro-1,2,3-trihydroxypropyl)-dihydropteridine triphosphate + Formate  (cytoplasm)
   Genes: 212481

867. Glycerophosphatase, alkaline phosphatase; nucleoside triphosphatase (r79), EC 3.1.3.1
   2-Amino-4-hydroxy-6-(erythro-1,2,3-trihydroxypropyl)-dihydropteridine triphosphate + 3 H2O => 2-Amino-4-hydroxy-6-(D-erythro-1,2,3-trihydroxypropyl)-7,8-dihydropteridine + 3 Orthophosphate  (cytoplasm)
   Genes: 209506

868. Dihydroneopterin aldolase (r80), EC 4.1.2.25
   2-Amino-4-hydroxy-6-(D-erythro-1,2,3-trihydroxypropyl)-7,8-dihydropteridine => 2-Amino-4-hydroxy-6-hydroxymethyl-7,8-dihydropteridine + Glycolaldehyde  (cytoplasm)
   Genes: 49007

869. 6-Hydroxymethyl-7,8 dihydropterin pyrophosphokinase (r81), EC 2.7.6.3
   2-Amino-4-hydroxy-6-hydroxymethyl-7,8-dihydropteridine + ATP => 2-Amino-7,8-dihydro-4-hydroxy-6-(diphosphooxymethyl)pteridine + AMP  (cytoplasm)
   Genes: 183733

870. Glycolaldehyde dehydrogenase (r991), EC 1.2.1.21
   Glycolaldehyde + H2O + NAD+ <=> Glycolate + NADH  (cytoplasm)

871. Glycolate oxidase (r992), EC 1.1.3.15
   Glycolate + Oxygen => Glyoxylate + Hydrogen peroxide  (cytoplasm)
   Genes: 46259 or 46010

872. Formate-dihydrofolate ligase (10-Formyltetrahydrofolate synthetase, FTHFS) (Trifunctional) (r89), EC 6.3.4.3
   ATP (mitochondrial) + Formate (mitochondrial) + Tetrahydrofolate (mitochondrial) => ADP (mitochondrial) + 10-Formyltetrahydrofolate (mitochondrial) + Orthophosphate (mitochondrial)  (mitochondria)
   Genes: 47150

873. Methenyltetrahydrofolate cyclohydrolase (Trifunctional) (r90), EC 3.5.4.9
   10-Formyltetrahydrofolate (mitochondrial) <=> Water (mitochondrial) + 5,10-Methenyltetrahydrofolate (mitochondrial)  (mitochondria)
   Genes: 47150

874. Pyruvate carboxylase (r20), EC 6.4.1.1
   ATP (mitochondrial) + CO2 + Water (mitochondrial) + Pyruvate (mitochondrial) => ADP (mitochondrial) + Oxaloacetate (mitochondrial) + Orthophosphate (mitochondrial)  (mitochondria)
   Genes: 129399

875. Citrate synthase (r31a), EC 2.3.3.1
   Acetyl coenzyme A + Water (mitochondrial) + Oxaloacetate (mitochondrial) => Citrate (mitochondrial) + CoA  (mitochondria)
   Genes: citA or mcsA

876. Aconitate hydratase (r32a), EC 4.2.1.3
   Citrate (mitochondrial) <=> cis-Aconitate (mitochondrial) + Water (mitochondrial)  (mitochondria)
   Genes: 1148603 or 130186 or 48916 or 1181034

877. Aconitate hydratase (r33a), EC 4.2.1.3
   cis-Aconitate (mitochondrial) + Water (mitochondrial) <=> Isocitrate (mitochondrial)  (mitochondria)
   Genes: 1148603 or 130186 or 48916 or 1181034

878. Isocitrate dehydrogenase (NADP+) (r34), EC 1.1.1.42
   Isocitrate (mitochondrial) + NADP+ (mitochondrial) => 2-Oxoglutarate (mitochondrial) + CO2 + NADPH (mitochondrial)  (mitochondria)
   Genes: icdA

879. alpha-ketoglutarate dehydrogenase (r36a), EC 1.2.4.2
   2-Oxoglutarate (mitochondrial) + H+ + (thiamine diphosphate)-alpha-ketoglutarate dehydrogenase => Decarboxylated 2-Oxoglutarate bound to alpha-ketoglutarate dehydrogenase + CO2  (mitochondria)
   Genes: 212992

880. Dihydrolipoamide S-succinyl transferase (r36b), EC 2.3.1.61
   Decarboxylated 2-Oxoglutarate bound to alpha-ketoglutarate dehydrogenase + (LipS2)-dihydrolipoyl transsuccinylase => 2-Oxoglutarate bound to dihydrolipoyl transsuccinylase + (thiamine diphosphate)-alpha-ketoglutarate dehydrogenase  (mitochondria)
   Genes: 56101

881. 4-Aminobutyrate transaminase (r76), EC 2.6.1.19
   2-Oxoglutarate (mitochondrial) + 4-Aminobutanoate (mitochondrial) => L-Glutamate (mitochondrial) + Succinate-semialdehyde (mitochondrial)  (mitochondria)
   Genes: 1145607

882. Glutamate decarboxylase (r75a), EC 4.1.1.15
   L-Glutamate (mitochondrial) => CO2 + 4-Aminobutanoate (mitochondrial)  (mitochondria)
   Genes: 1148545 or 210245

883. Alanine transaminase (r259m), EC 2.6.1.2
   L-Glutamate (mitochondrial) + Pyruvate (mitochondrial) <=> 2-Oxoglutarate (mitochondrial) + L-Alanine (mitochondrial)  (mitochondria)
   Genes: 208695

884. Aspartate transaminase (r258m), EC 2.6.1.1
   L-Glutamate (mitochondrial) + Oxaloacetate (mitochondrial) <=> 2-Oxoglutarate (mitochondrial) + L-Aspartate (mitochondrial)  (mitochondria)
   Genes: 214270

885. Acetylornithine aminotransferase (r280), EC 2.6.1.11
   L-Glutamate (mitochondrial) + N-Acetyl-L-glutamate 5-semialdehyde (mitochondrial) <=> 2-Oxoglutarate (mitochondrial) + N2-Acetyl-L-ornithine (mitochondrial)  (mitochondria)
   Genes: 35307

886. Branched chain amino acid aminotransferase (r331), EC 2.6.1.42
   L-Glutamate (mitochondrial) + 2-Oxoisovalerate (mitochondrial) <=> 2-Oxoglutarate (mitochondrial) + L-Valine (mitochondrial)  (mitochondria)
   Genes: 43811 or 197362 or 190990 or 124698

887. Branched chain amino acid aminotransferase (r339), EC 2.6.1.42
   4-Methyl-2-oxopentanoate + L-Glutamate (mitochondrial) <=> 2-Oxoglutarate (mitochondrial) + L-Leucine (mitochondrial)  (mitochondria)
   Genes: 43811 or 197362 or 190990 or 124698

888. Branched chain amino acid aminotransferase (r335), EC 2.6.1.42
   (S)-3-Methyl-2-oxopentanoate; 3-Methyl-2-oxovaleric acid + L-Glutamate (mitochondrial) <=> 2-Oxoglutarate (mitochondrial) + L-Isoleucine (mitochondrial)  (mitochondria)
   Genes: 43811 or 197362 or 190990 or 124698

889. Malate dehydrogenase side reaction (r2682)
   2-Oxoglutarate (mitochondrial) + NADH (mitochondrial) => NAD+ (mitochondrial) + (S)-2-hydroxyglutaric acid  (mitochondria)

890. Isocitrate dehydrogenase (NAD+) (r30), EC 1.1.1.41
   Isocitrate (mitochondrial) + NAD+ (mitochondrial) => 2-Oxoglutarate (mitochondrial) + CO2 + NADH (mitochondrial)  (mitochondria)
   Genes: 208051 and 212289

891. Malate dehydrogenase (r44), EC 1.1.1.37
   (S)-Malate (mitochondrial) + NAD+ (mitochondrial) <=> NADH (mitochondrial) + Oxaloacetate (mitochondrial)  (mitochondria)
   Genes: 1144118

892. Dihydrolipoamide S-acetyltransferase and lipoamide dehydrogenase (r56b), EC 2.3.1.12
   S-Acetyldihydrolipoamide (mitochondrial) + CoA + NAD+ (mitochondrial) <=> Acetyl coenzyme A + Lipoamide (mitochondrial) + NADH (mitochondrial)  (mitochondria)
   Genes: 1144124 and 53232 and 197817

893. Malate synthase (r47), EC 2.3.3.9
   Acetyl coenzyme A + Glyoxylate (extracellular) + Water (mitochondrial) => CoA + (S)-Malate (mitochondrial)  (mitochondria)
   Genes: 1183763

894. Fumarate hydratase (r42), EC 4.2.1.2
   Fumarate (mitochondrial) + Water (mitochondrial) <=> (S)-Malate (mitochondrial)  (mitochondria)
   Genes: 1133804

895. Malate dehydrogenase (NADP-specific) (malic enzyme) (r48m), EC 1.1.1.40
   (S)-Malate (mitochondrial) + NADP+ (mitochondrial) => CO2 + NADPH (mitochondrial) + Pyruvate (mitochondrial)  (mitochondria)
   Genes: 212768